One subsystem of LR_RA (itsamit/BovineGut), a genome-scale metabolic model of an organism or community that the file does not name: 10 reactions and 14 genes.
The model file names no subsystems; reactions are grouped by the subsystem or pathway that their identifiers have in BiGG, VMH, KEGG or MetaCyc, so a group may be only a fragment of its pathway.

- Oxaloacetate + H+ => CO2 + Pyruvate in the c0ra. oxaloacetate carboxy lyase pyruvate forming (EC 1.1.1.38, 1.1.1.40, 4.1.1.112), encoded by fig|6666666.1104744.peg.666 or fig|6666666.1104744.peg.665 or fig|6666666.1104744.peg.1302.
- ATP + Phosphate + Pyruvate <=> PPi + AMP + Phosphoenolpyruvate + 2 H+ in the c0ra. ATP pyruvate phosphate phosphotransferase (EC 2.7.9.1), encoded by fig|6666666.1104744.peg.337.
- Phosphate + Oxaloacetate + H+ <=> H2O + CO2 + Phosphoenolpyruvate in the c0ra. phosphate:oxaloacetate carboxy-lyase (adding phosphate;phosphoenolpyruvate-forming) (EC 4.1.1.31), no gene assigned.
- Acetyl-CoA + Formate <=> CoA + Pyruvate in the c0ra. Acetyl-CoA:formate C-acetyltransferase (EC 2.3.1.54), encoded by fig|6666666.1104744.peg.1284 or fig|6666666.1104744.peg.1286 or fig|6666666.1104744.peg.1288.
- L-Malate + NADP => NADPH + CO2 + Pyruvate in the c0ra. (S)-Malate:NADP+ oxidoreductase(oxaloacetate-decarboxylating) (EC 1.1.1.40), encoded by fig|6666666.1104744.peg.486.
- 2 Cytochrome c3+ + D-Lactate <=> 2 Cytochrome c2+ + Pyruvate + 2 H+ in the c0lr. Lactate ferricytochrome c 2 oxidoreductase (EC 1.1.2.4), encoded by fig|6666666.1104740.peg.813.
- NAD + D-Lactate <=> NADH + Pyruvate + H+ in the c0lr. Lactate NAD plus oxidoreductase (EC 1.1.1.28), encoded by fig|6666666.1104740.peg.813 or fig|6666666.1104740.peg.813.
- 2 Cytochrome c3+ + L-Lactate <=> Pyruvate + 2 H+ + 2 Cytochrome c2+ in the c0lr. (S)-Lactate:ferricytochrome-c 2-oxidoreductase (EC 1.1.2.3), encoded by fig|6666666.1104740.peg.1623 or fig|6666666.1104740.peg.2034.
- Acetyl-CoA + Formate <=> CoA + Pyruvate in the c0lr. Acetyl-CoA:formate C-acetyltransferase (EC 2.3.1.54), encoded by fig|6666666.1104740.peg.558 or fig|6666666.1104740.peg.557.
- Oxaloacetate + H+ => CO2 + Pyruvate in the c0lr. oxaloacetate carboxy lyase pyruvate forming (EC 1.1.1.38, 1.1.1.40, 4.1.1.112), encoded by fig|6666666.1104740.peg.1286.

Subsystem: Pyruvate metabolism